Lactobacillus iners SPIN 2503V10-D (Tjmoutinho/Lactobacillus), a genome-scale metabolic model of Lactobacillus iners: subsystems with one or two reactions
The model file names no subsystems; reactions are grouped by the subsystem or pathway that their identifiers have in BiGG, VMH, KEGG or MetaCyc, so a group may be only a fragment of its pathway.

Methane metabolism
- ATP + D-fructose-6-phosphate ⇌ ADP + H+ + D-fructose-1,6-bisphosphate in the cytosol. ATP:D-fructose-6-phosphate 1-phosphotransferase (EC 2.7.1.11), encoded by 879296_._3_._peg_._309 or (879296_._3_._peg_._742 or 879296_._3_._peg_._743).
- D-fructose-1,6-bisphosphate ⇌ Glycerone-phosphate + Glyceraldehyde3-phosphate in the cytosol. D-fructose-1,6-bisphosphate D-glyceraldehyde-3-phosphate-lyase (glycerone-phosphate-forming) (EC 4.1.2.13), encoded by 879296_._3_._peg_._1139.

(aminomethyl)phosphonate degradation
- H2O + PPi → 2 Phosphate + H+ in the cytosol. diphosphate phosphohydrolase (EC 3.6.1.1), encoded by 879296_._3_._peg_._870.

beta-Alanine metabolism
- H2O + N-Acetyl-beta-alanine ⇌ Acetate + beta-Alanine in the cytosol. N-Acetyl-beta-alanine amidohydrolase (EC 3.5.1.21), encoded by 879296_._3_._peg_._1102 or 879296_._3_._peg_._124.

Phosphonate and phosphinate metabolism
- CTP + Ciliatine ⇌ PPi + H+ + CMPciliatine in the cytosol. CTP:ethanolamine-phosphate cytidylyltransferase (EC 2.7.7.14), encoded by 879296_._3_._peg_._1243.

Taurine and hypotaurine metabolism
- ATP + Acetate ⇌ ADP + Acetylphosphate in the cytosol. ATP:acetate phosphotransferase (EC 2.7.2.1, 2.7.2.15), encoded by 879296_._3_._peg_._239 or 879296_._3_._peg_._573.
- Phosphate + Acetyl-CoA ⇌ CoA + Acetylphosphate in the cytosol. acetyl-CoA:phosphate acetyltransferase (EC 2.3.1.8), encoded by 879296_._3_._peg_._228.

Arginine and proline metabolism
- L-Glutamate5-semialdehyde → H2O + H+ + 1-Pyrroline-5-carboxylate in the cytosol. L-glutamate 5-semialdehyde dehydratase (spontaneous), no gene assigned.
- H2O + 4-Guanidinobutanoate ⇌ Urea + GABA in the cytosol. 4-Guanidinobutanoate amidinohydrolase (EC 3.5.3.7), encoded by 879296_._3_._peg_._587.

pyruvate fermentation to opines
- H2O + NAD + beta-Alanopine ⇌ NADH + Pyruvate + H+ + beta-Alanine in the cytosol. N-(D-1-carboxyethyl)-beta-alanine:NAD+ oxidoreductase (beta-alanine-forming) (EC 1.5.1.26), encoded by 879296_._3_._peg_._352.

Phenylalanine metabolism
- NAD + CoA + Acetaldehyde ⇌ NADH + Acetyl-CoA + H+ in the cytosol. acetaldehyde:NAD+ oxidoreductase (CoA-acetylating) (EC 1.2.1.10), encoded by 879296_._3_._peg_._240.

Fatty Acid Degradation
- 2 Acetyl-CoA ⇌ CoA + Acetoacetyl-CoA in the cytosol. Acetyl-CoA:acetyl-CoA C-acetyltransferase (EC 2.3.1.9), encoded by 879296_._3_._peg_._416 or 879296_._3_._peg_._416.
- NAD + 1-Alcohol ⇌ NADH + H+ + RCHO in the cytosol. primary_alcohol:NAD+ oxidoreductase (EC 1.1.1.1, 1.1.1.71), encoded by 879296_._3_._peg_._240.

poly(ribitol phosphate) wall teichoic acid biosynthesis I (B. subtilis)
- UDP-N-acetyl-D-mannosamine + Undecaprenyl diphospho N-acetyl-glucosamine ⇌ UDP + N-Acetyl-beta-D-mannosaminyl-1,4-N-acetyl-D- glucosaminyldiphosphoundecaprenol in the cytosol. UDP-N-acetyl-D-mannosamine:N-acetyl-beta-D-glucosaminyldiphosphoundecaprenol beta-1,4-N-acetylmannosaminyltransferase (EC 2.4.1.187), encoded by 879296_._3_._peg_._406.

Steroid biosynthesis
- S-Adenosyl-L-methionine + Cycloartenol ⇌ S-Adenosyl-homocysteine + H+ + 24-Methylenecycloartanol in the cytosol. rxn07312 (EC 2.1.1.41), encoded by 879296_._3_._peg_._353.
- S-Adenosyl-L-methionine + Zymosterol ⇌ S-Adenosyl-homocysteine + H+ + Fecosterol in the cytosol. S-Adenosyl-L-methionine:zymosterol C-methyltransferase (EC 2.1.1.41), encoded by 879296_._3_._peg_._353.

fructan biosynthesis
- 2 Sucrose ⇌ D-Glucose + 1F-beta-D-Fructosylsucrose in the cytosol. sucrose:sucrose 1'-beta-D-fructosyltransferase (EC 2.4.1.99), encoded by 879296_._3_._peg_._403.

glycerol degradation I
- Glycerol [cytosol] ⇌ Glycerol [extracellular]. glycerol transport in/out via diffusion reversible, encoded by 879296_._3_._peg_._146 or 879296_._3_._peg_._54.

citrate lyase activation
- ATP + Dephospho-CoA ⇌ Adenine + 2'-(5''-triphosphoribosyl)-3'-dephospho-CoA in the cytosol. ATP:3'-dephospho-CoA 5-triphosphoribosyltransferase (EC 2.4.2.52, 2.7.8.25), encoded by 879296_._3_._peg_._1003.

Clavulanic acid biosynthesis
- L-Arginine + Glyceraldehyde3-phosphate ⇌ Phosphate + H+ + L-N2-(2-Carboxyethyl)arginine in the cytosol. rxn03762 (EC 2.5.1.66), encoded by 879296_._3_._peg_._53.

Carbon fixation in photosynthetic organisms
- Sedoheptulose 1,7-bisphosphate ⇌ Glycerone-phosphate + D-Erythrose4-phosphate in the cytosol. Sedoheptulose 1,7-bisphosphate D-glyceraldehyde-3-phosphate-lyase (EC 4.1.2.-, 4.1.2.13), encoded by 879296_._3_._peg_._1139.
- Phosphate + D-fructose-6-phosphate → H2O + Acetylphosphate + D-Erythrose4-phosphate in the cytosol. D-fructose-6-phosphate D-erythrose-4-phosphate-lyase (adding phosphate; acetyl-phosphate-forming) (EC 4.1.2.22), encoded by 879296_._3_._peg_._911.

Synthesis and degradation of ketone bodies
- H2O + Acetyl-CoA + Acetoacetyl-CoA → CoA + H+ + HMG-CoA in the cytosol. acetyl-CoA:acetoacetyl-CoA C-acetyltransferase (thioester-hydrolysing, carboxymethyl-forming) (EC 2.3.3.10, 4.1.3.5), encoded by 879296_._3_._peg_._414.

Ether lipid metabolism
- CMP + 2 H+ + Plasmenylethanolamine ⇌ CDPethanolamine + 1-Alkenyl-2-acylglycerol in the cytosol. rxn07261 (EC 2.7.8.1), encoded by 879296_._3_._peg_._953 or 879296_._3_._peg_._954.
- CDPethanolamine + 1-Alkyl-2-acylglycerol ⇌ CMP + 2 H+ + 1-Alkyl-2-acylglycerophosphoethanolamine in the cytosol. CDPethanolamine:1-alkyl-2-acylglycerol ethanolaminephosphotransferase (EC 2.7.8.1), encoded by 879296_._3_._peg_._953 or 879296_._3_._peg_._954.

Pyruvate metabolism
- Oxaloacetate + H+ → CO2 + Pyruvate in the cytosol. oxaloacetate carboxy-lyase (pyruvate-forming) (EC 1.1.1.38, 1.1.1.40, 4.1.1.112), encoded by 879296_._3_._peg_._901.
- 2 Cytochrome c3+ + L-Lactate ⇌ Pyruvate + 2 H+ + 2 Cytochrome c2+ in the cytosol. (S)-Lactate:ferricytochrome-c 2-oxidoreductase (EC 1.1.2.3), encoded by 879296_._3_._peg_._413 or 879296_._3_._peg_._631.

Lysine degradation
- 2-Oxo-6-aminocaproate → H2O + H+ + delta1-Piperideine-2-carboxylate in the cytosol. 6-Amino-2-oxohexanoate cyclation, no gene assigned.

Butanoate metabolism
- ACTN ⇌ (S)-Acetoin in the cytosol. (R)-Acetoin racemase (EC 5.1.2.4), encoded by 879296_._3_._peg_._934.

Streptomycin biosynthesis
- ATP + Streptomycin ⇌ ADP + Streptomycin 6-phosphate in the cytosol. ATP:streptomycin 6-phosphotransferase (EC 2.7.1.72), encoded by 879296_._3_._peg_._742 or 879296_._3_._peg_._743.

rubber biosynthesis
- Isopentenyldiphosphate + Farnesyldiphosphate → PPi + H+ + trans,trans,cis-Geranylgeranyl diphosphate in the cytosol. Farnesyl diphosphate:Isopentenyl diphosphate farnesyl cistransferase (EC 2.5.1.-), encoded by 879296_._3_._peg_._466.

Nitrogen metabolism
- H2O + NADP + Nitrite ⇌ NADPH + H+ + Nitrate in the cytosol. nitrite:NADP+ oxidoreductase (EC 1.7.1.2, 1.7.1.3), encoded by 879296_._3_._peg_._711.

sophoraflavanone G biosynthesis
- DMAPP + Leachianone G ⇌ PPi + H+ + Sophoraflavanone G in the cytosol. dimethylallyl-diphosphate:leachianone-G 2''-dimethylallyltransferase (EC 2.5.1.71), encoded by 879296_._3_._peg_._1212.

Naphthalene degradation
- NAD + (2-Naphthyl)methanol ⇌ NADH + H+ + 2-Naphthaldehyde in the cytosol. (2-naphthyl)methanol:NAD+ oxidoreductase (EC 1.1.1.1), encoded by 879296_._3_._peg_._240.
- NAD + 1-Naphthalenemethanol ⇌ NADH + H+ + 1-Naphthaldehyde in the cytosol. 1-hydroxymethylnaphthalene:NAD+ oxidoreductase (EC 1.1.1.1), encoded by 879296_._3_._peg_._240.

glycerol degradation V
- Phosphoenolpyruvate + Glycerone ⇌ Pyruvate + Glycerone-phosphate in the cytosol. Phosphoenolpyruvate:glycerone phosphotransferase (EC 2.7.1.121), encoded by 879296_._3_._peg_._1084 or 879296_._3_._peg_._1084 or 879296_._3_._peg_._1083 or 879296_._3_._peg_._1082.

heterolactic fermentation
- NAD + 6-Phospho-D-gluconate ⇌ NADH + CO2 + D-Ribulose5-phosphate in the cytosol. rxn11040 (EC 1.1.1.343, 1.1.1.44), encoded by 879296_._3_._peg_._757.

ATP biosynthesis
- ADP [cytosol] + Phosphate [cytosol] + 4 H+ [extracellular] ⇌ H2O [cytosol] + ATP [cytosol] + 3 H+ [cytosol]. F(1)-ATPase (EC 3.6.3.14, 7.1.2.2), encoded by 879296_._3_._peg_._995 and 879296_._3_._peg_._996 and 879296_._3_._peg_._997 and 879296_._3_._peg_._998 and 879296_._3_._peg_._999.

D-Alanine metabolism
- L-Alanine ⇌ D-Alanine in the cytosol. alanine racemase (EC 5.1.1.1), encoded by 879296_._3_._peg_._633 or 879296_._3_._peg_._1055.
- ATP + 2 D-Alanine → ADP + Phosphate + H+ + Ala-Ala in the cytosol. D-AlanineD-Alanine ligase (ADP-forming) (EC 6.3.2.4), no gene assigned.

Lipopolysaccharide biosynthesis
- CTP + KDO → PPi + H+ + CMP-KDO in the cytosol. CTP:3-deoxy-D-manno-octulosonate cytidylyltransferase (EC 2.7.7.38), encoded by 879296_._3_._peg_._465.

dibenzothiophene desulfurization
- H2O + 2'-Hydroxybiphenyl-2-sulfinate ⇌ Sulfite + 2-Biphenylol in the cytosol. 2'-hydroxybiphenyl-2-sulfinate sulfohydrolase (EC 3.13.1.3), encoded by 879296_._3_._peg_._17.

Carotenoid biosynthesis
- Violaxanthin ⇌ Neoxanthin in the cytosol. violaxanthin-neoxanthin isomerase (epoxide-opening) (EC 5.3.99.9), encoded by 879296_._3_._peg_._270 or 879296_._3_._peg_._47 or 879296_._3_._peg_._833.
- 9'-cis-Neoxanthin ⇌ 9-cis-Violaxanthin in the cytosol. violaxanthin-neoxanthin isomerase (epoxide-opening) (EC 5.3.99.9), encoded by 879296_._3_._peg_._270 or 879296_._3_._peg_._47 or 879296_._3_._peg_._833.

Cyanoamino acid metabolism
- (Z)-Phenylacetaldehyde oxime ⇌ H2O + Benzyl cyanide in the cytosol. (Z)-phenylacetaldehyde-oxime hydro-lyase (EC 4.99.1.7), encoded by 879296_._3_._peg_._633.

Valine, leucine and isoleucine degradation
- Acetyl-CoA + Propionyl-CoA ⇌ CoA + 2-Methylacetoacetyl-CoA in the cytosol. acetyl-CoA:propanoyl-CoA 2-C-acetyltransferase (EC 2.3.1.16, 2.3.1.9), encoded by 879296_._3_._peg_._416.
- H2O + NAD + L-Leucine → NADH + NH3 + H+ + 4MOP in the cytosol. L-leucine:NAD+ oxidoreductase(deaminating) (EC 1.4.1.9), no gene assigned.

Phenylalanine, tyrosine and tryptophan biosynthesis
- 5-Dehydroquinate → H2O + 3-Dehydroshikimate in the cytosol. 3-Dehydroquinate hydro-lyase (EC 4.2.1.10), encoded by 879296_._3_._peg_._1052.

Metabolism of xenobiotics by cytochrome P450
- NADH + H+ + Chloral hydrate ⇌ H2O + NAD + Trichloroethanol in the cytosol. Trichloroethanol:NAD+ oxidoreductase (EC 1.1.1.1), encoded by 879296_._3_._peg_._240.

Glycerolipid metabolism
- ATP + Glycerol ⇌ ADP + H+ + Glycerol-3-phosphate in the cytosol. ATP:glycerol 3-phosphotransferase (EC 2.7.1.30), encoded by 879296_._3_._peg_._144.
- NAD + Glycerol ⇌ NADH + H+ + D-Glyceraldehyde in the cytosol. Glycerol:NAD+ oxidoreductase (EC 1.1.1.-, 1.1.1.1, 1.1.1.21), encoded by 879296_._3_._peg_._240.

Ascorbate and aldarate metabolism
- Phosphate + H+ + GDP-L-galactose ⇌ GDP + L-Galactose 1-phosphate in the cytosol. rxn07493 (EC 2.7.7.-, 2.7.7.69), encoded by 879296_._3_._peg_._292.

Glycosphingolipid biosynthesis - ganglio series
- CMP-N-acetylneuraminate + GM3 ⇌ CMP + H+ + GD3 in the cytosol. CMP-N-acetylneuraminate:alpha-N-acetylneuraminyl-2,3-beta-D-galactoside alpha-2,8-N-acetylneuraminyltransferase (EC 2.4.99.8), encoded by 879296_._3_._peg_._489.

Zeatin biosynthesis
- ATP + DMAPP ⇌ PPi + H+ + Isopentenyl-ATP in the cytosol. 2-Isopentenyl-diphosphate:ATP delta2-isopentenyltransferase (EC 2.5.1.-, 2.5.1.112), encoded by 879296_._3_._peg_._499.
- ADP + DMAPP ⇌ PPi + H+ + Isopentenyl-ADP in the cytosol. 2-Isopentenyl-diphosphate:ADP delta2-isopentenyltransferase (EC 2.5.1.-, 2.5.1.112), encoded by 879296_._3_._peg_._499.

vicianin bioactivation
- Mandelonitrile + Vicianose ⇌ H2O + (R)-Vicianin in the cytosol. rxn02604 (EC 3.2.1.119), encoded by 879296_._3_._peg_._81.

Drug metabolism - other enzymes
- H2O + H+ + 5'-Deoxy-5-fluorocytidine ⇌ NH3 + Doxifluridine in the cytosol. 5'-deoxy-5-fluorocytidine aminohydrolase (EC 3.5.4.5), encoded by 879296_._3_._peg_._492.

C5-Branched dibasic acid metabolism
- CO2 + 2-Oxobutyrate ⇌ H+ + Methyloxaloacetate in the cytosol. methyloxaloacetate carboxy-lyase (2-oxobutanoate-forming) (EC 4.1.1.3), encoded by 879296_._3_._peg_._901.

Tyrosine metabolism
- NAD + 3,4-Dihydroxyphenylethyleneglycol ⇌ NADH + H+ + 3,4-Dihydroxymandelaldehyde in the cytosol. 3,4-Dihydroxyphenylethyleneglycol:NAD+ oxidoreductase (EC 1.1.1.1), encoded by 879296_._3_._peg_._240.

sedoheptulose bisphosphate bypass
- ATP + Sedoheptulose7-phosphate ⇌ ADP + H+ + Sedoheptulose 1,7-bisphosphate in the cytosol. ATP:Sedoheptulose 7-phosphate 1-phosphotransferase (EC 2.7.1.11), encoded by 879296_._3_._peg_._309 or (879296_._3_._peg_._742 or 879296_._3_._peg_._743).

pentose phosphate pathway (oxidative branch) I
- NADP + D-glucose-6-phosphate ⇌ NADPH + H+ + 6-phospho-D-glucono-1-5-lactone in the cytosol. D-glucose-6-phosphate:NADP+ 1-oxidoreductase (EC 1.1.1.363, 1.1.1.49), encoded by 879296_._3_._peg_._679.

Caprolactam degradation
- H2O + epsilon-Caprolactam ⇌ Epsilcapramine in the cytosol. 2-Hydroxy-cyclohexan-1-one amidohydrolase (EC 3.5.2.-), encoded by 879296_._3_._peg_._294.

Fatty acid biosynthesis
- CoA + CO2 + Acetoacetyl-ACP → Acetyl-CoA + Malonyl-acyl-carrierprotein- in the cytosol. FabH (EC 2.3.1.180), no gene assigned.
- ocdca + ACP → H2O + Octadecanoyl-ACP in the cytosol. fatty-acyl-ACP hydrolase (EC 3.1.2.14), no gene assigned.

enterobacterial common antigen biosynthesis
- UDP-N-acetylglucosamine + Undecaprenylphosphate → UMP + Undecaprenyl diphospho N-acetyl-glucosamine in the cytosol. UDP-N-acetyl-D-glucosamine:undecaprenyl-phosphate N-acetyl-D-glucosamine phosphotransferase (EC 2.7.8.33), no gene assigned.

L-leucine degradation I
- NAD + CoA + 4MOP → NADH + CO2 + Isovaleryl-CoA in the cytosol. 4-methyl-2-oxopentanoate:NAD+ oxidoreductase (CoA-mehtylpropanoylating) (EC 1.2.1.25), no gene assigned.

glycine betaine biosynthesis IV (from glycine)
- S-Adenosyl-homocysteine + H+ + Dimethylglycine → S-Adenosyl-L-methionine + Sarcosine in the cytosol. S-adenosyl-L-methionine:sarcosine N-methyltransferase (EC 2.1.1.-, 2.1.1.156, 2.1.1.157), no gene assigned.

Valine, leucine and isoleucine biosynthesis
- H2O + NAD + L-Isoleucine → NADH + NH3 + H+ + 3MOP in the cytosol. L-Isoleucine:NAD+ oxidoreductase(deaminating) (EC 1.4.1.9), no gene assigned.

L-isoleucine degradation I
- NAD + CoA + 3MOP → NADH + CO2 + 2-Methylbutyryl-CoA in the cytosol. (S)-3-methyl-2-oxopentanoate:NAD+ 2-oxidoreductase (CoA-methylbutanoylating) (EC 1.2.1.-, 1.2.1.25), no gene assigned.